AGORA2 Salmonella enterica subsp enterica serovar Newport str CVM 19593: Heme synthesis
Organism: Salmonella enterica subsp enterica serovar Newport str CVM 19593
9 reactions and 11 genes.

- Fe2+ + Protoporphyrin -> 2 proton + Protoheme in the cytosol. Ferrochelatase, Cytosol, encoded by SEEN593_RS28735.
- Farnesyl diphosphate + Water + Protoheme -> Heme O + Diphosphate in the cytosol. Heme O synthase (EC 2.5.1.-), encoded by SEEN593_RS28490.
- L-Glutamate 1-semialdehyde <-> 5-Amino-4-oxopentanoate in the cytosol. glutamate-1-semialdehyde aminotransferase (EC 5.4.3.8), encoded by SEEN593_RS37420.
- 2 5-Amino-4-oxopentanoate -> 2 Water + proton + Porphobilinogen in the cytosol. Porphobilinogen Synthase (EC 4.2.1.24), encoded by SEEN593_RS36085.
- Water + 4 Porphobilinogen -> Hydroxymethylbilane + 4 Ammonium in the cytosol. Hydroxymethylbilane Synthase (EC 2.5.1.61, 4.3.1.8), encoded by SEEN593_RS36915.
- Hydroxymethylbilane -> Water + Uroporphyrinogen III in the cytosol. Uroporphyrinogen-Iii Synthase (EC 4.2.1.75), encoded by (SEEN593_RS36920 or WP_000025490.1) or (SEEN593_RS36095 or WP_000107076.1).
- 4 proton + Uroporphyrinogen III -> 4 Carbon dioxide + Coproporphyrinogen III in the cytosol. Uroporphyrinogen Decarboxylase (Uroporphyrinogen Iii) (EC 4.1.1.37), encoded by SEEN593_RS33585.
- Coproporphyrinogen III + 2 proton + O2 -> 2 Carbon dioxide + 2 Water + Protoporphyrinogen IX in the cytosol. Coproporphyrinogen Oxidase (O2 Required) (EC 1.3.3.3), encoded by SEEN593_RS43115.
- UroporphyrinogenI + 4 proton -> 4 Carbon dioxide + Coproporphyrinogen I in the cytosol. uroporphyrinogen decarboxylase (uroporphyrinogen I) (EC 4.1.1.37), encoded by SEEN593_RS33585.

Genes: SEEN593_RS43115, SEEN593_RS28735, SEEN593_RS37420, SEEN593_RS28490, SEEN593_RS36915, SEEN593_RS36085, SEEN593_RS36920, WP_000025490.1, SEEN593_RS36095, WP_000107076.1, SEEN593_RS33585